AGORA2 Escherichia coli MP021561 3: Pyruvate metabolism
Organism: Escherichia coli MP021561 3
34 reactions and 69 genes.

1. L-Citramalyl-CoA hydro-lyase
   (3S)-citramalyl-CoA(5-) <-> H2O + itaconyl-CoA(5-)  (cytosol)
   Genes: ECMP0215613_RS23100

2. aldehyde dehydrogenase (aminoacetaldehyde, nad[c]), EC 1.2.1.3
   Aminoacetaldehyde + H2O + NAD+ <-> Glycine + 2 H+ + NADH  (cytosol)
   Genes: WP_000183978.1 or WP_000153502.1 or WP_000115957.1 or WP_001075711.1

3. (R)-Acetoin racemase
   (R)-Acetoin <-> (S)-Acetoin  (cytosol)
   Genes: WP_000816280.1 or ECMP0215613_RS20935

4. 2-Oxogluterate synthase, EC 1.2.4.2, 1.8.1.4, 2.3.1.61
   CO2 + NADH + Succinyl-CoA -> 2-Oxoglutarate + CoA + NAD+  (cytosol)
   Genes: ECMP0215613_RS06660 or ECMP0215613_RS06665

5. alcohol dehydrogenase (glycerol), EC 1.1.1.1
   D-Glyceraldehyde + H+ + NADH <-> Glycerol + NAD+  (cytosol)
   Genes: ECMP0215613_RS04680 or WP_000855625.1 or ECMP0215613_RS29600 or ECMP0215613_RS22570 or ECMP0215613_RS26130 or ECMP0215613_RS11085 or WP_000061766.1 or ECMP0215613_RS09925

6. Lactaldehyde Dehydrogenase, EC 1.2.1.22
   H2O + (S)-lactaldehyde + NAD+ -> 2 H+ + L-lactate + NADH  (cytosol)
   Genes: ECMP0215613_RS22565 or ECMP0215613_RS10775

7. S lactate acetaldehyde lyase formate forming
   L-lactate -> Acetaldehyde + Formate  (cytosol)
   Genes: ECMP0215613_RS27165

8. acetaldehyde dehydrogenase (acetylating), EC 1.2.1.10
   Acetaldehyde + CoA + NAD+ <-> Acetyl-CoA + H+ + NADH  (cytosol)
   Genes: WP_000044314.1 or ECMP0215613_RS09925 or ECMP0215613_RS15620

9. Acetyl-CoA:carbon-dioxide ligase (ADP-forming), EC 6.4.1.2
   Acetyl-CoA + Carboxybiotin-carboxyl-carrier protein -> Holocarboxylase (biotin covalent bound to Lys residue of apoC) + Malonyl-CoA  (cytosol)
   Genes: ECMP0215613_RS03945 and ECMP0215613_RS15030

10. Pyruvate-flavodoxin oxidoreductase (EC 1.2.7.-), EC 1.2.7.1
   Acetyl-CoA + CO2 + Reduced ferredoxin <-> CoA + Oxidized ferredoxin + H+ + Pyruvate  (cytosol)
   Genes: ECMP0215613_RS10610

11. 2-aceto-2-hydroxybutanoate synthase, EC 2.2.1.6
   2-Oxobutanoate + H+ + Pyruvate -> (S)-2-Aceto-2-hydroxybutanoate + CO2  (cytosol)
   Genes: WP_000168480.1 or WP_001387298.1

12. 4-hydroxy-2-oxohexanoate pyruvate-lyase (propanal-forming)
   Propanal + Pyruvate <-> 4-Hydroxy-2-oxohexanoate  (cytosol)
   Genes: ECMP0215613_RS04810 or WP_001013499.1

13. D-Lactate Dehydrogenase, EC 1.1.1.28
   D-lactate + NAD+ <-> H+ + NADH + Pyruvate  (cytosol)
   Genes: (WP_000097369.1 or ECMP0215613_RS14135 or ECMP0215613_RS10625) or (WP_000097369.1 or ECMP0215613_RS14135 or ECMP0215613_RS10625)

14. pyruvate formate lyase, EC 2.3.1.54
   CoA + Pyruvate -> Acetyl-CoA + Formate  (cytosol)
   Genes: (ECMP0215613_RS24515 or ECMP0215613_RS07190 or ECMP0215613_RS19845) or (ECMP0215613_RS07195 or ECMP0215613_RS07700 or ECMP0215613_RS24520)

15. phosphotransacetylase, EC 2.3.1.8
   Acetyl-CoA + phosphate <-> Acetyl phosphate + CoA  (cytosol)
   Genes: WP_000086722.1 or ECMP0215613_RS14935 or WP_000582978.1

16. acetate kinase, EC 2.7.2.1
   Acetate + ATP <-> Acetyl phosphate + ADP  (cytosol)
   Genes: (ECMP0215613_RS14930 or WP_000095707.1 or ECMP0215613_RS19850) or ECMP0215613_RS19850

17. acylphosphatase (2), EC 3.6.1.7
   Acetyl phosphate + H2O -> Acetate + H+ + phosphate  (cytosol)
   Genes: ECMP0215613_RS08045

18. Pyrophosphate:acetate phosphotransferase
   Acetate + Diphosphate -> Acetyl phosphate + phosphate  (cytosol)
   Genes: ECMP0215613_RS05695 or WP_000661649.1 or ECMP0215613_RS04645 or WP_000855400.1

19. Formate-hydrogen lyase, EC 1.2.1.2, 1.12.1.2
   Formate + H+ -> CO2 + Hydrogen  (cytosol)

20. pyruvate oxidase, EC 1.2.2.2
   H2O + Pyruvate + Ubiquinone-8 -> Acetate + CO2 + Ubiquinol-8  (cytosol)
   Genes: ECMP0215613_RS07510

21. pyruvate oxidase, EC 1.2.3.3
   H+ + O2 + phosphate + Pyruvate -> Acetyl phosphate + CO2 + Hydrogen peroxide  (cytosol)
   Genes: WP_000815350.1

22. L-Lactate dehydrogenase, irreversible
   2 Ferricytochrome c + L-lactate -> 2 Ferrocytochrome C + 2 H+ + Pyruvate  (cytosol)
   Genes: ECMP0215613_RS22665

23. L-Lactate dehydrogenase (ubiquinone), EC 1.1.2.3
   L-lactate + Ubiquinone-8 -> Pyruvate + Ubiquinol-8  (cytosol)
   Genes: ECMP0215613_RS22665

24. L-Lactate dehydrogenase (menaquinone), EC 1.1.2.3
   L-lactate + Menaquinone 8 -> Menaquinol 8 + Pyruvate  (cytosol)
   Genes: ECMP0215613_RS22665

25. Lactaldehyde reductase (glycolaldehyde)
   glycolaldehyde + H+ + NADH <-> 1,2-Ethanediol + NAD+  (cytosol)
   Genes: ECMP0215613_RS17505 or WP_000013588.1

26. Malic Enzyme (NADP), EC 1.1.1.40
   L-malate + NADP+ -> CO2 + NADPH + Pyruvate  (cytosol)
   Genes: WP_000342642.1 or ECMP0215613_RS15660

27. Dihydroxyacetone phosphotransferase, EC 2.7.1.121
   glycerone + Phosphoenolpyruvate -> Dihydroxyacetone phosphate + Pyruvate  (cytosol)
   Genes: ECMP0215613_RS09565 or ECMP0215613_RS09565 or ECMP0215613_RS09565 or ECMP0215613_RS09570 or ECMP0215613_RS09565 or ECMP0215613_RS09575

28. Methylglyoxal Synthase, EC 4.2.3.3
   Dihydroxyacetone phosphate -> methylglyoxal + phosphate  (cytosol)
   Genes: ECMP0215613_RS08015 or WP_000424181.1

29. Lactoylglutathione Lyase, EC 4.4.1.5
   Reduced glutathione + methylglyoxal -> (R)-S-lactoylglutathionate(1-)  (cytosol)
   Genes: ECMP0215613_RS12070 or WP_001237796.1

30. Hydroxyacylglutathione Hydrolase, EC 3.1.2.6
   H2O + (R)-S-lactoylglutathionate(1-) -> Reduced glutathione + H+ + D-lactate  (cytosol)
   Genes: WP_001052720.1 or ECMP0215613_RS04085

31. D-Lactate dehydrogenase irreversible, EC 1.1.2.4, 1.1.2.5
   2 Ferricytochrome c + D-lactate -> 2 Ferrocytochrome C + 2 H+ + Pyruvate  (cytosol)
   Genes: ECMP0215613_RS10625 or WP_000097369.1 or ECMP0215613_RS14135

32. D-lactate dehydrogenase, EC 1.1.2.4
   D-lactate + Ubiquinone-8 -> Pyruvate + Ubiquinol-8  (cytosol)
   Genes: ECMP0215613_RS10625 or ECMP0215613_RS14135 or WP_000097369.1

33. phosphoenolpyruvate carboxylase, EC 4.1.1.31
   CO2 + H2O + Phosphoenolpyruvate -> H+ + Oxaloacetate + phosphate  (cytosol)
   Genes: WP_001005579.1 or ECMP0215613_RS24540

34. Pyrophosphate:oxaloacetate carboxy-lyase (transphosphorylating)
   Oxaloacetate + Diphosphate -> CO2 + Phosphoenolpyruvate + phosphate  (cytosol)
   Genes: ECMP0215613_RS18235 or WP_000122080.1